Pathway: Biosynthesis of various siderophores - Leclercia sp. LSNIH3
KEGG pathway leh00975
Organism: Leclercia sp. LSNIH3 (Prokaryotes > Bacteria > Enterobacteria > Leclercia)
Projected from a reference pathway through KEGG orthologs, so not all of it need apply to this organism.
Class: Metabolism > Biosynthesis of other secondary metabolites

Reactions:
Links L-Aspartate 4-semialdehyde and L-2,4-Diaminobutanoate. L-Glutamate + L-Aspartate 4-semialdehyde <=> 2-Oxoglutarate + L-2,4-Diaminobutanoate (R06977, EC 2.6.1.76). Catalysed by diaminobutyrate-2-oxoglutarate transaminase: C3F35_19595.
Links L-2,4-Diaminobutanoate and 1,3-Diaminopropane. L-2,4-Diaminobutanoate <=> 1,3-Diaminopropane + CO2 (R07650, EC 4.1.1.86). Catalysed by L-2,4-diaminobutyrate decarboxylase: C3F35_19590.
